946 (emmaatlls/git_repository_emma): Nicotinate and nicotinamide metabolism
Organism: an organism or community that the file does not name
3 reactions and 3 genes.
The model file names no subsystems; reactions are grouped by the subsystem or pathway that their identifiers have in BiGG, VMH, KEGG or MetaCyc, so a group may be only a fragment of its pathway.

1. L-aspartate oxidase (ASPO2), EC 1.4.1.21
   L-Aspartate + NAD+ → 2 H+ + Iminoaspartate + NADH  (cytosol)
   Genes: DJGOON_04867 or DJGOON_05895

2. L-aspartate oxidase (ASPO2y), EC 1.4.1.21
   L-Aspartate + NADP+ → 2 H+ + Iminoaspartate + NADPH  (cytosol)
   Genes: DJGOON_04867

3. NAPRTase (rev) (NAPRT), EC 2.4.2.11
   H+ + Nicotinate + 5-Phospho-alpha-D-ribose 1-diphosphate ⇌ Nicotinate D-ribonucleotide + Diphosphate  (cytosol)
   Genes: DJGOON_00945

Genes: DJGOON_04867, DJGOON_05895, DJGOON_00945